Tryptophan metabolism in Sphingopyxis alaskensis (strain DSM 13593 / LMG 18877 / RB2256)
Subsystem of Path2Models BMID000000141512, a genome-scale metabolic model of Sphingopyxis alaskensis (strain DSM 13593 / LMG 18877 / RB2256). It holds 20 reactions and 39 genes.
The model assigns no subsystems; reactions are grouped by the KEGG pathway of their KEGG reaction, so a group may be only a fragment of its pathway. Arrows are two-way because the pipeline did not curate directions.

1. (S)-3-Hydroxybutanoyl-CoA hydro-lyase (MNXR1863_i), EC 4.2.1.-, 4.2.1.116, 4.2.1.17, 4.2.1.55
   H2O + crotonoyl-CoA(4-) ⇌ (S)-3-hydroxybutanoyl-CoA(4-)  (intracellular)
   Genes: Sala_0736 or Sala_0941 or Sala_3054 or Sala_3055 or MetaCyc_GHHY_297_MONOMER or MetaCyc_GHHY_858_MONOMER or MetaCyc_GHHY_859_MONOMER or MetaCyc_GHHY_882_MONOMER or MetaCyc_GHHY_915_MONOMER or MetaCyc_GHHY_1501_MONOMER or MetaCyc_GHHY_1657_MONOMER or MetaCyc_GHHY_1834_MONOMER or MetaCyc_GHHY_3097_MONOMER or MetaCyc_GHHY_3098_MONOMER

2. (S)-3-Hydroxybutanoyl-CoA:NAD+ oxidoreductase (MNXR2899_i), EC 1.1.1.157, 1.1.1.211, 1.1.1.35
   H(+) + NADH(2-) + acetoacetyl-CoA(4-) ⇌ (S)-3-hydroxybutanoyl-CoA(4-) + NAD(+)  (intracellular)
   Genes: Sala_3068 or Sala_3089

3. 2-oxoadipate dehydrogenase complex (MNXR103_i), EC 1.2.1.52, 1.2.4.2, 1.8.1.4, 2.3.1.61
   CoA + 2-oxoadipate(2-) + NAD(+) ⇌ NADH(2-) + CO(2) + glutaryl-CoA(5-)  (intracellular)
   Genes: Sala_2228

4. Glutaryl-CoA:(acceptor) 2,3-oxidoreductase (decarboxylating) (MNXR58248_i), EC 1.3.8.6, 1.3.99.7
   CO(2) + crotonoyl-CoA(4-) + a reduced electron-transfer flavoprotein ⇌ Electron-transferring flavoprotein + glutaryl-CoA(5-)  (intracellular)
   Genes: Sala_2879

5. Indole-3-acetaldehyde:NAD+ oxidoreductase (MNXR654_i), EC 1.2.1.3
   H2O + indole-3-acetaldehyde + NAD(+) ⇌ 2 H(+) + NADH(2-) + indole-3-acetate  (intracellular)
   Genes: Sala_0154 or Sala_0871 or Sala_1810 or Sala_2454 or MetaCyc_GHHY_877_MONOMER or MetaCyc_GHHY_2488_MONOMER

6. 3-Indoleacetonitrile aminohydrolase (MNXR3912_i), EC 3.5.5.1
   H(+) + indole-3-acetonitrile + 2 H2O ⇌ H(+) + NH4(+) + indole-3-acetate  (intracellular)
   Genes: MetaCyc_GHHY_1397_MONOMER or MetaCyc_GHHY_1402_MONOMER or MetaCyc_GHHY_1997_MONOMER

7. 5-Hydroxyindoleacetaldehyde:NAD+ oxidoreductase (MNXR275_i), EC 1.2.1.3
   2 H(+) + NADH(2-) + (5-hydroxyindol-3-yl)acetate ⇌ (5-hydroxyindol-3-yl)acetaldehyde + H2O + NAD(+)  (intracellular)
   Genes: Sala_0154 or Sala_0871 or Sala_1810 or Sala_2454 or MetaCyc_GHHY_877_MONOMER or MetaCyc_GHHY_2488_MONOMER

8. 5-hydroxyindoleacetaldehyde:oxygen oxidoreductase (MNXR274_i), EC 1.2.3.1
   H(+) + (5-hydroxyindol-3-yl)acetate + hydrogen peroxide ⇌ (5-hydroxyindol-3-yl)acetaldehyde + H2O + dioxygen  (intracellular)
   Genes: Sala_0154 or Sala_0871 or Sala_1810 or Sala_2454

9. L-tryptophan:oxygen 2,3-oxidoreductase (decyclizing) (MNXR5138_i), EC 1.13.11.11, 1.13.11.52
   dioxygen + L-tryptophan zwitterion ⇌ N-formyl-L-kynurenine zwitterion  (intracellular)
   Genes: Sala_1391

10. N-Formyl-L-kynurenine amidohydrolase (MNXR2258_i), EC 3.5.1.9
   H(+) + L-kynurenine zwitterion + formate ⇌ N-formyl-L-kynurenine zwitterion + H2O  (intracellular)
   Genes: Sala_1390

11. Formylkynurenine hydrolase (MNXR3226_i), EC 3.7.1.3
   H(+) + N-formylanthranilate + L-alanine zwitterion ⇌ N-formyl-L-kynurenine zwitterion + H2O  (intracellular)
   Genes: Sala_1389

12. R02670 (MNXR46091_i), EC 1.11.1.21, 1.11.1.6
   2 H(+) + 2 hydrogen peroxide + 2 superoxide + Cinnavalininate ⇌ 2 3-hydroxyanthranilate + 4 dioxygen  (intracellular)
   Genes: Sala_2146

13. 3-Hydroxy-L-kynurenine hydrolase (MNXR2978_i), EC 3.7.1.3
   H2O + 3-hydroxy-L-kynurenine zwitterion ⇌ H(+) + L-alanine zwitterion + 3-hydroxyanthranilate  (intracellular)
   Genes: Sala_1389 or MetaCyc_GHHY_1403_MONOMER

14. 3-Hydroxyanthranilate:oxygen 3,4-oxidoreductase (decyclizing) (MNXR153_i), EC 1.13.11.6
   H(+) + cis,cis-2-amino-3-(3-oxoprop-1-enyl)but-2-enedioate ⇌ 3-hydroxyanthranilate + dioxygen  (intracellular)

15. L-Kynurenine,NADPH:oxygen oxidoreductase (3-hydroxylating) (MNXR3185_i), EC 1.14.13.9
   H2O + NADP(+) + 3-hydroxy-L-kynurenine zwitterion ⇌ H(+) + L-kynurenine zwitterion + dioxygen + NADPH  (intracellular)

16. L-Kynurenine hydrolase (MNXR3184_i), EC 3.7.1.3
   H2O + L-kynurenine zwitterion ⇌ H(+) + anthranilate + L-alanine zwitterion  (intracellular)
   Genes: Sala_1389 or MetaCyc_GHHY_1403_MONOMER

17. N-Formylanthranilate amidohydrolase (MNXR9861_i), EC 3.5.1.9
   H2O + N-formylanthranilate ⇌ H(+) + anthranilate + formate  (intracellular)
   Genes: Sala_1390

18. Aryl-formylamine amidohydrolase (MNXR9863_i), EC 3.5.1.9
   H2O + 5-hydroxy-N-formylkynurenine ⇌ H(+) + 5-hydroxy-L-kynurenine + formate  (intracellular)
   Genes: Sala_1390

19. Acetyl-CoA:acetyl-CoA C-acetyltransferase (MNXR341_i), EC 2.3.1.16, 2.3.1.9
   CoA + acetoacetyl-CoA(4-) ⇌ 2 acetyl-CoA(4-)  (intracellular)
   Genes: Sala_0781 or Sala_1006 or Sala_1244 or Sala_1637 or Sala_1809 or Sala_2896 or Sala_3158

20. R04293 (MNXR4558_i)
   H2O + quinolinate(2-) ⇌ cis,cis-2-amino-3-(3-oxoprop-1-enyl)but-2-enedioate  (intracellular)

Genes: Sala_3068, Sala_3089, Sala_0736, Sala_0941, Sala_3054, Sala_3055, MetaCyc_GHHY_297_MONOMER, MetaCyc_GHHY_858_MONOMER, MetaCyc_GHHY_859_MONOMER, MetaCyc_GHHY_882_MONOMER, MetaCyc_GHHY_915_MONOMER, MetaCyc_GHHY_1501_MONOMER, MetaCyc_GHHY_1657_MONOMER, MetaCyc_GHHY_1834_MONOMER, MetaCyc_GHHY_3097_MONOMER, MetaCyc_GHHY_3098_MONOMER, Sala_0781, Sala_1006, Sala_1244, Sala_1637, Sala_1809, Sala_2896, Sala_3158, Sala_2879, Sala_1390, Sala_2228, Sala_1389, MetaCyc_GHHY_1403_MONOMER, Sala_1391, Sala_0154, Sala_0871, Sala_1810, Sala_2454, MetaCyc_GHHY_877_MONOMER, MetaCyc_GHHY_2488_MONOMER, Sala_2146, MetaCyc_GHHY_1397_MONOMER, MetaCyc_GHHY_1402_MONOMER, MetaCyc_GHHY_1997_MONOMER